Cardiolipin Biosynthesis CL(14:0/15:0/18:0/23:1(11Z)) (SMP0007902, PW008760)

Organism: Saccharomyces cerevisiae
Category: Metabolite Pathway / Metabolic

Reactions and transport:
1. Hydrogen Ion + Glycerone phosphate + NADPH => NADP + Glycerol 3-phosphate
2. (2E)-Hexadecenoyl-CoA + Glycerol 3-phosphate => Coenzyme A + 1-palmitoylglycerol 3-phosphate; enzyme: Glycerol-3-phosphate O-acyltransferase (GPT2, SCT1)
3. Palmityl-CoA + 1-palmitoylglycerol 3-phosphate => Coenzyme A + PA(14:0/15:0); enzyme: oleoyl-CoA: lysophosphatidate acyltransferase (LOA1, ALE1, TGL4, SLC1, TGL5)
4. Transport: PA(14:0/15:0) [Mitochondrial Outer Membrane] => PA(14:0/15:0) [Inner Membrane]; transporter: Ups1/Mdm35p heterodimer (UPS1, MDM35)
5. Transport: PA(14:0/15:0) [Endoplasmic Reticulum] => PA(14:0/15:0) [Mitochondrial Outer Membrane]; transporter: ERMES COMPLEX (MMM1, MDM12, MDM10, MDM34)
6. Cytidine triphosphate + PA(14:0/15:0) + Hydrogen Ion => CDP-DG(14:0/15:0) + Pyrophosphate; enzyme: Phosphatidate cytidylyltransferase (CDS1, TAM41); EC 2.7.7.41
7. CDP-DG(14:0/15:0) + Glycerol 3-phosphate => Cytidine monophosphate + Hydrogen Ion + PGP(14:0/15:0); enzyme: CDP-diacylglycerol--glycerol-3-phosphate 3-phosphatidyltransferase (PGS1); EC 2.7.8.5
8. Water + PGP(14:0/15:0) => PG(14:0/15:0) + Phosphate; enzyme: Phosphatidylglycerophosphatase GEP4, mitochondrial (GEP4); EC 3.1.3.27
9. PG(14:0/15:0) + CDP-DG(18:0/23:1(11Z)) => Cytidine monophosphate + CL(14:0/15:0/18:0/23:1(11Z)) + Hydrogen Ion; enzyme: Cardiolipin synthase (CMP-forming) (CRD1); EC 2.7.8.41
10. CL(14:0/15:0/18:0/23:1(11Z)) => CL(14:0/15:0/18:0/23:1(11Z)) (the change is not specified)
11. CL(14:0/15:0/18:0/23:1(11Z)) => 1-MLCL(0:0/14:0/15:0/18:0); enzyme: lipase Cldp1 (CENPK1137D_3078)
12. 1-MLCL(0:0/14:0/15:0/18:0) => 2-MLCL(14:0/15:0/18:0/0:0)
13. 2-MLCL(14:0/15:0/18:0/0:0) => 2-MLCL(14:0/15:0/18:0/0:0) (the change is not specified)
14. 2-MLCL(14:0/15:0/18:0/0:0) => CL(14:0/15:0/18:0/23:1(11Z)); enzyme: transacylase Taz1p (CENPK1137D_1833)

Proteins:
Glycerol-3-phosphate O-acyltransferase 2 (GPT2, P36148); Glycerol-3-phosphate O-acyltransferase 1 (SCT1, P32784); acyl-CoA:lyso-phospholipid acyltransferase (ALE1, Q08548); Probable 1-acyl-sn-glycerol-3-phosphate acyltransferase (SLC1, P33333); Lipase 4 (TGL4, P36165); Lysophosphatidic acid:oleoyl-CoA acyltransferase 1 (LOA1, Q06508); Lipase 5 (TGL5, Q12043); CDP-diacylglycerol--glycerol-3-phosphate 3-phosphatidyltransferase (PGS1, P25578); Phosphatidate cytidylyltransferase, mitochondrial (TAM41, P53230); Phosphatidylglycerophosphatase GEP4, mitochondrial (GEP4, P38812); Protein UPS1, mitochondrial (UPS1, Q05776); Mitochondrial distribution and morphology protein 34 (MDM34, P53083); Phosphatidate cytidylyltransferase (CDS1, P38221); Mitochondrial distribution and morphology protein 35 (MDM35, O60200); Maintenance of mitochondrial morphology protein 1 (MMM1, P41800); Mitochondrial distribution and morphology protein 10 (MDM10, P18409); Mitochondrial distribution and morphology protein 12 (MDM12, Q92328); Cardiolipin synthase (CMP-forming) (CRD1, Q07560); lipase Cldp1 (CENPK1137D_3078, N1P9W4); transacylase Taz1p (CENPK1137D_1833, N1NWI7)

Metabolites:
(2E)-Hexadecenoyl-CoA; 1-MLCL(0:0/14:0/15:0/18:0); 1-palmitoylglycerol 3-phosphate; 2-MLCL(14:0/15:0/18:0/0:0); CDP-DG(14:0/15:0); CDP-DG(18:0/23:1(11Z)); CL(14:0/15:0/18:0/23:1(11Z)); Coenzyme A; Cytidine monophosphate; Cytidine triphosphate; Glycerol 3-phosphate; Glycerone phosphate; Hydrogen Ion; NADP; NADPH; PA(14:0/15:0); PG(14:0/15:0); PGP(14:0/15:0); Palmityl-CoA; Phosphate; Pyrophosphate; Water

Description:
The biosynthesis of cardiolipin (CL) begins in the endoplasmic reticulum. Glycerone phosphate interacts with an NADPH resulting in the release of NADP and glycerol 3-phosphate. Glycerol 3-phosphate reacts with glycerol-3-phosphate O-acyltransferase resulting in the release of 1-acyl-sn-glycerol 3-phosphate (lysophosphatidic acid or LysoPA). The resulting compound reacts with an acyl-CoA via lysophosphatidate acyltransferase, resulting in the release of a phosphatidic acid (PA or 1,2-diacyl-sn-glycerol 3-phosphate). Phosphatidic acid is transported to the mitochondrial outer membrane. Once in, it gets transported into the mitochondrial inner membrane. The phosphatidic acid reacts with cytidine triphosphate through a phosphatidate cytidyltransferase resulting in the release of a CDP-diacylglycerol (CDP-DG). The resulting compound reacts with a glycerol 3-phosphate through a CDP-diacylglycerol-glycerol-3-phosphate 3-phosphatidyltransferase resulting in the release of cytidine monophosphate and phosphatidylglycerophosphate (PGP). PGP reacts with phosphatidylglycerophosphatase GEP4 resulting in the release of phosphatidylglycerol (PG). PG reacts with a CDP-DG through a cardiolipin synthase resulting in the release of CL and cytidine monophosphate. Cardiolipin remodelling begins with the removal of an acyl chain to form 1-monolysocardiolipin (1-MLCL) via the lipase Cld1p. This is followed by the enzyme Taz1p transferring an acyl chain from a phospholipid (e.g. phosphatidylcholine) to reform cardiolipin.

References:
PMID 8196651, PMID 7961476, PMID 15210723, PMID 7476212, PMID 8789261, PMID 9169874, PMID 11544256, PMID 8196765, PMID 24374639, PMID 7608137, PMID 1332308, PMID 8972579, PMID 8203164